AGORA2 Escherichia coli O104 H4 str 2011C 3493: Exchange/demand reaction
Organism: Escherichia coli O104 H4 str 2011C 3493
585 reactions and 132 genes.

1. Demand for ATP, Cytosolic
   ATP + H2O => ADP + H+ + phosphate  (cytosol)

2. DNA replication
   => DNA replication  (cytosol)
   Genes: O3K_00010 and O3K_03835 and (O3K_20135 or O3K_03620 or O3K_16165 or YP_006777454.1 or YP_006779907.1) and unknown gene and (O3K_00020 or YP_006776740.1) and O3K_07345 and O3K_20650 and O3K_18390 and unknown gene and (YP_006781774.1 or YP_006781360.1 or O3K_25882 or O3K_23555) and O3K_24190 and unknown gene and O3K_00005 and O3K_24800 and unknown gene and O3K_15065 and unknown gene and (YP_006778370.1 or O3K_08325) and O3K_03795 and (O3K_19140 or YP_006780499.1) and O3K_13985 and unknown genes

3. Protein biosynthesis
   => Protein biosynthesis  (cytosol)
   Genes: O3K_00655 and (YP_006778740.1 or O3K_10225) and (O3K_16885 or YP_006780051.1) and O3K_02395 and O3K_15115 and (O3K_20630 or YP_006780790.1) and O3K_03105 and O3K_22625 and O3K_02445 and O3K_02465 and O3K_02495 and O3K_02490 and O3K_06385 and O3K_23935 and O3K_02470 and (YP_006777160.1 or O3K_02150) and O3K_11415 and O3K_02435 and (YP_006780948.1 or O3K_21420) and O3K_11405 and O3K_02400 and (O3K_20010 or O3K_02505) and O3K_02425 and O3K_02410 and O3K_00660 and O3K_03010 and O3K_03625 and O3K_02815 and (O3K_07390 or YP_006778186.1) and O3K_03015 and O3K_02450 and O3K_02460 and O3K_02455 and O3K_02430 and O3K_02520 and YP_006780781.1 and O3K_02480 and O3K_20725 and O3K_02510 and O3K_02485 and O3K_02365 and O3K_02440 and (O3K_05015 or O3K_23225) and O3K_02515 and O3K_11400 and O3K_02420 and O3K_02475 and O3K_01070 and O3K_22635 and O3K_02405 and O3K_02415 and (O3K_11390 or YP_006778969.1) and unknown gene and (O3K_10600 or YP_006778815.1) and O3K_02360 and O3K_11410 and (O3K_20005 or O3K_24185) and (O3K_18380 or YP_006780348.1) and (O3K_16690 or YP_006780012.1) and (YP_006780445.1 or O3K_18870) and O3K_25335 and O3K_21435 and unknown gene and O3K_01065 and (YP_006777931.1 or O3K_06095) and O3K_06400 and O3K_22620 and O3K_23930 and unknown gene and O3K_02810 and (O3K_12045 or YP_006779100.1) and O3K_02530 and (O3K_22350 or YP_006781127.1) and (YP_006778480.1 or O3K_08875) and O3K_23940 and (O3K_02565 or YP_006777243.1) and (YP_006778077.1 or O3K_06845)

4. RNA transcription
   => RNA transcription  (cytosol)
   Genes: O3K_03085 and O3K_25330 and O3K_06395 and O3K_07875 and O3K_03670 and O3K_02525 and (O3K_03615 or YP_006777453.1) and O3K_23925 and (O3K_06575 or YP_006778023.1) and unknown genes and O3K_23920

Boundary reactions, cytosol, leaves the system: 4-Hydroxy-benzyl alcohol; 5-deoxyribose; 5-Methylthio-D-ribose; S-Adenosyl-4-methylthio-2-oxobutanoate; glycolaldehyde; Hydroquinone; Sodium; Biotin; 5-Deoxyadenosine; glycine betaine; KDO(2)-lipid IV(A) with laurate; [ThiS protein].

Boundary reactions, cytosol, both ways: 4,5-dihydroxy-2,3-pentanedione; Produced biomass; 5,6-Dimethylbenzimidazole; Sulfur; Thiocarboxy-[ThiS protein].

Boundary reactions, extracellular space, both ways: 1,5-Diaminopentane; 1-hydroxy S-ibuprofen; 1-hydroxy S-ibuprofen-glucuronide; 1-OH-midazolam-glucuronide; 1-OH-midazolam; 2-Dehydro-3-deoxy-D-gluconate; 2-Demethylmenaquinone 8; 2-hydroxy-atorvastatin-acid / ortho-hydroxy-atorvastatin acid; 2-hydroxy-atorvastatin-acyl-glucuronide; 2-hydroxy-atorvastatin-lactone / ortho-hydroxy-atorvastatin lactone; 2-hydroxy-atorvastatin-lactone-glucuronide; 2-hydroxy-S-ibuprofen; 2-hydroxy S-ibuprofen-glucuronide; 2-Oxobutanoate; 2-Hydroxycarbamazepine; 2-Hydroxy Carbamazepine Glucuronide; 2-Hydroxymetronidazole; 2-Hydroxymetronidazole Glucuronide; L-dopa; 3-hydroxy S-ibuprofen; 3-hydroxy S-ibuprofen-glucuronide; 3-methoxy-acetaminophen; 3-Hydroxycarbamazepine; 3-Hydroxy Carbamazepine Glucuronide; 3-Hydroxydesloratadine; 3-Hydroxydesloratadine Glucuronide; 3-Hydroxy N-Desethylamiodarone (3-Hydroxy_MDEA) (M8); 3-Hydroxy N-Desethylamiodarone Glucuronide (3-Hydroxy_MDEA_Glc) (M15); 3-Hydroxymorphinan; 3-Hydroxymorphinan O-Glucuronide; 4-Aminobutanoate; 4-Aminobenzoate; 4-Dehydroxytempol; 4-Dehydroxytempol 1-O-Glucuronide; 4-OH-midazolam-glucuronide; (4-hydroxyphenyl)acetaldehyde; 4-Hydroxydiclofenac; 4-Hydroxydiclofenac Glucuronide; 4-Hydroxybenzyl Ketoprofen; 4-Hydroxybenzyl Ketoprofen Glucuronide; 4-Hydroxy Levamisole (M1); 4-Hydroxy Levamisole Glucuronide; 4-Hydroxymethamphetamine; 4-Hydroxymethamphetamine Glucuronide; 4-Hydroxypropanolol; 4-Hydroxypropranolol Glucuronide; 4-Hydroxytriazolam; 4-Hydroxy Triazolam Glucuronide; 4-Hydroxyvoriconazole; 4-Hydroxyvoriconazole Glucuronide; 4-OH-midazolam; 5-Aminosalicylic Acid (Mesalamine); 5-Fluorouracil; 5-Methylthioadenosine; 5-Methyltetrahydrofolate; 5-Hydroxy-Sulfapyridine; 5-Hydroxy-Sulfapyridine-O-Glucuronide; 5-hydroxy-fluvastatin; 5-hydroxy-fluvastatin-glucuronide; 6-beta-OH-gliclazide; 6-beta-OH-gliclazide-glucuronide; 6-hydroxy-fluvastatin; 6-hydroxy-fluvastatin-glucuronide; 7-Aminoclonazepam; 7-beta-OH-gliclazide; 7-beta-OH-gliclazide-glucuronide; 7-Dehydrochenodeoxycholate; 3alpha,12alpha-Dihydroxy-7-oxo-5beta-cholanate; 7-hydroxy-Efavirenz; 7-hydroxy-Efavirenz Glucuronide; 8,14-Dihydroxyefavirenz; 8,14-Dihydroxyefavirenz Glucuronide; 8-hydroxy-Efavirenz; 8-hydroxy-Efavirenz Glucuronide; chenodeoxycholate; L-cysteate(1-); N-Hydroxylated Phenacetin; N-Hydroxylated Phenacetin Glucuronide; R-6-Hydroxywarfarin; R-6-Hydroxywarfarin Glucuronate; R-7-Hydroxywarfarin; R-7-Hydroxy Warfarin Glucuronate; R-8-Hydroxywarfarin; R-8-Hydroxywarfarin Glucuronate; S-4-Hydroxywarfarin; S-4-Hydroxywarfarin Glucuronate; S-6-Hydroxywarfarin; S-6-Hydroxywarfarin Glucuronate; Acetate; N-Acetyl-5-Aminosalicylic Acid; Acetyl 4-Aminobenzoylglycine; Acetyl 4-Aminobenzoylglycine Glucuronide; Acetaldehyde; N-acetyl-D-glucosamine; N-Acetylisoniazid; acetaminophen/ paracetamol; Acetaminophen Glucuronide; Acetaminophen glucuronide; Adenosine; Adenosylcobalamin; 2-Oxoglutarate; D-alanine; L-alanine; L-alanyl-L-aspartate; L-alanyl-L-glutamine; L-alanyl-L-glutamate; L-alanylglycine; L-alanyl-L-histidine; L-alanyl-L-leucine; L-alanyl-L-threonine; Allantoin; 4-Hydroxyalprazolam; 4-Hydroxyalprazolam Glucuronide; Alpha-Hydroxyalprazolam; Alpha-Hydroxyalprazolam Glucuronide; Desmethylalfentanil (AM14); Desmethylalfentanil Glucuronide (AM14 Glucuronide); AM1c (cyclosporine); AM1c-glucuronide (cyclosporine); N-(4-Hydroxyphenyl)Propanamide (AM5); N-(4-Hydroxyphenyl)Propanamide Glucuronide (AM5 Glucuronide); Desmethylnoralfentanil (AM6); Desmethylnoralfentanil Glucuronide (AM6 Glucuronide); Amiodarone; Carboxylamiodarone (M12); Carboxylamiodarone Glucuronide (M19); Amiodarone Glucuronide (M16); 4-Aminobenzoylglycine; 4-Aminobenzoylglycine Glucuronide; Oxidation Product Of M3 M6; Amantadine M6 Glucuronide; 7-Amino Nitrozepam; L-arabinose; Arbutin; L-arginine; L-asparagine; arsenite; arsenate; L-aspartate; atorvastatin-acid; atorvastatin-acyl-glucuronide / G2; atorvastatin-ether-glucuronide -G1; atorvastatin-lactone; atorvastatin-lactone-ether-glucuronide / G3; (Bis-(P-Hydroxyphenyl)-Pyridyl-2-Methane; Bis-(P-Hydroxy-Phenyl)-Pyridyl-2-Methane Glucuronide; BILR 355; BILR M10; BILR M12; BILR M14.

Boundary reactions, extracellular space, both ways: BILR M15; BILR M16; BILR M7; Bosentan; Bosentan Glucuronide; Biotin; butanesulfonate; benzoate; Benzoic Acid Glucuronide; Benzamide; calcium(2+); S-carboxy ibuprofen; S-carboxy ibuprofen glucuronide; Cob(I)alamin; Cob(II)alamin; Carbamazepine; Carbamazepine Glucuronide; Cadmium; CD6168; CD6168 Glucuronide; cellobiose; L-cysteinylglycine; Chloramphenicol; Chloramphenicol 3-Glucuronide; Choline; Cholate; Citrate; Chloride; Celecoxib; Carboxycelecoxib; Carboxycelecoxib Glucuronide; Celecoxib Glucuronide; Clopidogrel Carboxylic Acid; Clopidogrel Acyl-Beta-D-Glucuronide; Carbon dioxide; Co2+; L-Carnitine; cerivastatin-M1; cerivastatin-M23; cytosine; crotonobetaine; Cu2+; cerivastatin-M1-glucuronide; cerivastatin-M23-glucuronide; Cyanate; Cytidine; Clonazepam; Deaminated Amiodarone (M5); Deaminated Amiodarone Glucuronide (M14); 2-deoxyadenosine; Diclofenac; Diclofenac Acyl Glucuronide; deoxycholic acid; Deoxycytidine; Di-N-Desethylamiodarone (DDEA); Di-N-Desethylamiodarone Glucuronide Conjugate (DDEA_Glc); Desmethylastemizole; Desmethylastemozole Glucuronide; Gemcitabine; 2,2-Difluorodeoxyuridine; glycochenodeoxycholate; Deoxyguanosine; 5,6-Dihydro-5-fluorouracil; 2,3-dihydroxicinnamic acid; 3-(2,3-Dihydroxyphenyl)propanoate; Digoxin; Digoxin 16-Glucuronide; Deoxyinosine; Deleobuvir; Deleobuvir Glucuronide; Dimethylamine; Dimethyl sulfide; Dimethyl sulfoxide; 5-O-Desmethyl Donepezil; 6-O-Desmethyldonepezil; Donepezil Metabolite M11; Donepezil Metabolite M12; Donepezil Metabolite M13; Donepezil Metabolite M14; Donepezil Metabolite M9; Etravarine Dihydroxylated (M4, M5, M6); Etravarine Dihydroxylated Glucuronide; Dihydroxyvoriconazole; Dihydroxyvoriconazole Glucuronide; Dopamine; 2-deoxy-D-ribose; Deoxyuridine; Dextrorphan; Dextrorphan O-Glucuronide; Efavirenz; Efavirenz Glucuronide; Eltrombopag; Eltrombopag Glucuronide (M2); Eltrombopag M3 (Glucuronide Conjugate); Eltrombopag M4 (Glucuronide Conjugate); Estradiol c; 17beta-estradiol 3-glucosiduronic acid; Estriol c; 16-Glucuronide-estriol; Estrone cytosol; estrone 3-glucosiduronic acid; Ethanolamine; ethanesulfonate; Ethanol; Ezetimibe; Ezetimibe Glucuronide; formaldehyde; 5-Fluorocytosine; Fe2+; Fe3+; Ferrichrome; Folate; Formate; D-Fructose; D-Fructuronate; L-Fucose 1-phosphate; Fumarate; fluvastatin; fluvstatin-glucuronide; des-isopropyl-dihydro-fluvastatin-tetranor; des-isopropyl-dihydro-fluvastatin-tetranor-glucuronide; D-Glucose 6-phosphate; D-Galactose; D-Galactarate; D-Galactonate; galactitol; D-Galacturonate; D-Glucosamine; gamma-butyrobetaine; glycocholate; glucuronide-conjugate of 3-methoxy-acetaminophen; D-glucose; D-gluconate; D-glucarate(2-); D-glucuronate; L-glutamine; Galantamine; Galantamine Glucuronide; L-glutamate; Glycine; Glycyl-L-asparagine; Glycyl-L-aspartate; glycine betaine; Glycerol; Glycerol 3-phosphate; glycolate; Gly-Cys; Glycyl-L-glutamine; Glycyl-L-glutamate; Glycylleucine.

Boundary reactions, extracellular space, both ways: Glycyl-L-methionine; Glycylphenylalanine; Glycylproline; Glycyl-L-tyrosine; Gemfibrozil; Gemfibrozil 1-O-Beta-Glucuronide; Gemfibrozil M1 (4-Ring Hydroxylated Metabolite); Gemfibrozil M2 (Benzyl Alcohol Metabolite); Gemfibrozil M3 (Benzoic Acid Metabolite); M3 Glucuronide; M2 Glucuronide; M1 Glucuronide; Guanosine; glucuronide-thiomethyl-acetaminophen conjugate; proton; Hydrogen; Water; Hydrogen sulfide; Hexadecanoate (n-C16:0); hexanesulfonate; Hg2+; L-histidine; Hesperetin; Hesperetin 3,7-Diglucuronide; Hesperetin 3-O-Glucuronide (Aglycone Of Hesperidin); Hesperetin 3-O-Sulfate; Hesperetin 3-O-Glucuronide 7-Sulfate; Hesperetin 7-O-Glucuronide (Aglycone Of Hesperidin); Hesperetin 7-O-Sulfate; Hesperetin 7-O-Glucuronide 3-Sulfate; Hypoxanthine; ibuprofen-S; ibuprofen acyl glucuronide; L-Idonate; L-isoleucine; Indomethacin; Indomethacin Glucuronide; indole-3-acetate; Indole; Inosine; Indinavir; Indanyl Glucuronide M1; Isethionic acid; Isoniazid; Isosorbide 5-Mononitrate; Isosorbide 5-Mononitrate 2-Beta-D-Glucuronide; potassium; Ketoprofen (2-(3-Benzoylphenyl)Propionic Acid); Ketoprofen Glucuronide; D-lactate; L-lactate; Lactulose; Lactose; L-leucine; Losartan-E3174/ losartan-M6; Losartan; Losartan-N1-glucuronide; Losartan-M4 (glucuronide derivative); Losartan-N2-glucuronide / Losartan-M7; L-lysine; L-malate; Maltose; Maltohexaose; maltotriose; D-Mannose; D-Mannose 6-phosphate; mannotriose (beta-1,4); Midazolam; Midazolam Glucuronide; Midazolam-Glucuronide; Melibiose; methanol; D-Methionine; L-methionine; L-methionyl-L-alanine; L-methionine-R-sulfoxide; L-Methionine Sulfoxide; magnesium; Misonidazole; Misonidazole Glucuronide; Mn2+; D-Mannitol; 3-(n-Morpholino)Propanesulfonic Acid; Menaquinone 7; Menaquinone 8; Morphine; Morphine 3-Glucuronide; Morphine 6-Glucuronide; methanesulfonate; Metronidazole; Metronidazole Beta-D-Glucuronide; Sodium; Nicotinate; Nicotinamide; Nitrosochloramphenicol; Ammonium; NMN; Nitrite; Nitrate; Nisoldipine (M5); Nisoldipine (M5) Glucuronide; Norverapamil; Norverapamil Glucuronide; Nitrazepam, Benzalin, Neozepam; O2; octadecanoate (n-C18:0); O-Desmethylepigalantamine; O-Desmethylepigalantamine Glucuronide; O-Desmethylgalantamine; O-Desmethylgalantamine Glucuronide; Etravarine Monohydroxylated (M1, M2, M3); Etravarine Monohydroxylated Glucuronide (M7); P-Hydroxyphenobarbital; Phenobarbital O-Glucuronide; Ornithine; oxalate(2-); phenylacetate; Lead; p-Cresol; L-phenylalanine; Protoheme; p-hydroxyphenylpropionic acid; 3-(3-Hydroxyphenyl)Propionate Glucuronide; Phenacetin Glucuronide; hydrogenphosphate; Pimelate; (R)-Pantothenate; Propionate; Diphosphate; Phenylpropanoate; L-proline; Probenecid; Probenecid Acyl Beta-D-Glucuronide; Prontosil; Prontosil Glucuronide; Propranolol; Propranolol Glucuronide; Paroxetine Mi; Paroxetine Mii; Paroxetine Mii Glucuronide; Paroxetine Mi Glucuronide; Putrescine; pitavastatin; pitavastatin-glucuronide; pravastatin; pravastatin glucuronide; Pyridoxamine; Pyridoxal; Pyridoxine; R406.

Boundary reactions, extracellular space, both ways: Lactam N-Glucuronide Of R406; R529; Glucuronide R529; R788 (Fostamatinib); Regorafenib; regorafenib-N-ß-glucuronide; Repaglinide; Repaglinide Acyl-Beta-D-Glucuronide; D-ribose; Riboflavin; L-Rhamnose; SKF 104557 (N-Despropyl Ropinirole); SKF 104557 Carbamyl Glucuronide; SKF 96990; SKF 96990 Glucuronide; Hydroxy Ropinirole; SKF 89124 Glucuronide; rosuvastatin; rosuvastatin-glucuronide; Salicin; Sb-611855 (Intermediate Of M3); Sb_Y (Intermediate Of M4); D-glucitol; SCH 488128; SCH 57871; SCH 57871 Glucuronide; selenate; selenite; D-serine; L-serine; Nw 1689 (N-Dealkylated Safinamide); Nw 1689 Acyl Glucuronide; Sulfathiazole; Sulfathiazole Glucuronide; Siroheme; simvastatin-acyl-glucuronide; 2-Sulfamoylacetylphenol; 2-Sulfamoylacetylphenol Glucuronide; simvastatin dihydroxy acid form; SN-38; SN38 glucuronide; sulfate; Spermidine; Sulfinpyrazone; Sulfinpyrazone Glucuronide; Sulfinpyrazone Sulfone; Sulfinpyrazone Sulfone Glucuronide; Sitagliptin; Sitagliptin M3 (Ether Glucuronide Conjugate Of A Hydroxylated Derivative); Sitagliptin M4 (N-Carbomyl Glucuronide Conjugate); Stachyose; Succinate; Sucrose; sulfoacetate; D-Tagaturonate; N-(2-Methyl-3-Chlorophenyl)-Anthranilic Acid; Taurine; taurocholate; taurochenodeoxycholate; Taurodeoxycholic acid; Troglitazone; Troglitazone Glucuronide; 5,6,7,8-Tetrahydrofolate; Thiamin; L-threonine; thiomethyl-sulphoxide-conjugate-acetaminophen; Thymidine; Tolfenamic Acid; Tolfenamic Acid 1A; Tolfenamic Acid 1B; Tolfenamic Acid 1X; Tolfenamic Acid 2; Tolfenamic Acid 2A; Tolfenamic Acid 3; Tolfenamic Acid 4; N-(2-Hydroxymethyl-3-Chlorophenyl)-Anthranilic Acid; N-(2-Hydroxymethyl-3-Chloro-4-Hydroxyphenyl)-Anthranilic Acid; N-(2-Formyl-3-Chlorophenyl) Anthranilic Acid; N-(2-Methyl-3- Chloro-4-Hydroxyphenyl)-Anthranilic Acid; Tolfenamic Acid M4A; N-(2-Methyl-3-Chloro-5-Hydroxyphenyl)-Anthranilic Acid; Tolfenamic Acid M5A; Tolfenamic Acid M5B; N-(2-Carboxy-3-Chlorophenyl)-Anthranilic Acid; N-(2-Methyl-3-Chloro-4-Metoxyphenyl)-Anthranilic Acid; Telmisartan; Telmisartan Glucuronide; trimethylamine; thiomethyl-conjugate-acetaminophen; Trimethylamine N-oxide; Tolcapone; Tolcapone N-Acetyl Amino Metabolite; Tolcapone N-Acetyl Amino Glucuronide; Tolcapone Amine Derivative; Tolcapone Amine Glucuronide; Tolcapone 3-Beta-D-Glucuronide; Tempol 1-O-Glucuronide And 4-O-Glucoside; Tempol 4-O-Glucoside; Tempol 4-O-Glucuronide; Tempol Hydroxylamine; Trehalose; L-tryptophan; thiomethyl-sulphoxide-acetaminophen-glucuronide; thiosulfate(2-); tetradecanoate (n-C14:0); L-tyrosine; uracil; Urea; Uridine; L-valine; Xanthine; xanthosine; aldehydo-D-xylose; Zinc.

Genes: O3K_00010, O3K_03835, O3K_20135, O3K_03620, O3K_16165, YP_006777454.1, YP_006779907.1, O3K_00020, YP_006776740.1, O3K_07345, O3K_20650, O3K_18390, YP_006781774.1, YP_006781360.1, O3K_25882, O3K_23555, O3K_24190, O3K_00005, O3K_24800, O3K_15065, YP_006778370.1, O3K_08325, O3K_03795, O3K_19140, YP_006780499.1, O3K_13985, O3K_00655, YP_006778740.1, O3K_10225, O3K_16885, YP_006780051.1, O3K_02395, O3K_15115, O3K_20630, YP_006780790.1, O3K_03105, O3K_22625, O3K_02445, O3K_02465, O3K_02495, O3K_02490, O3K_06385, O3K_23935, O3K_02470, YP_006777160.1, O3K_02150, O3K_11415, O3K_02435, YP_006780948.1, O3K_21420, O3K_11405, O3K_02400, O3K_20010, O3K_02505, O3K_02425, O3K_02410, O3K_00660, O3K_03010, O3K_03625, O3K_02815, O3K_07390, YP_006778186.1, O3K_03015, O3K_02450, O3K_02460, O3K_02455, O3K_02430, O3K_02520, YP_006780781.1, O3K_02480, O3K_20725, O3K_02510, O3K_02485, O3K_02365, O3K_02440, O3K_05015, O3K_23225, O3K_02515, O3K_11400, O3K_02420, O3K_02475, O3K_01070, O3K_22635, O3K_02405, O3K_02415, O3K_11390, YP_006778969.1, O3K_10600, YP_006778815.1, O3K_02360, O3K_11410, O3K_20005, O3K_24185, O3K_18380, YP_006780348.1, O3K_16690, YP_006780012.1, YP_006780445.1, O3K_18870, O3K_25335, O3K_21435, O3K_01065, YP_006777931.1, O3K_06095, O3K_06400, O3K_22620, O3K_23930, O3K_02810, O3K_12045, YP_006779100.1, O3K_02530, O3K_22350, YP_006781127.1, YP_006778480.1, O3K_08875, O3K_23940, O3K_02565, YP_006777243.1, YP_006778077.1, O3K_06845, O3K_03085, O3K_25330, O3K_06395, O3K_07875, O3K_03670, O3K_02525, O3K_03615, YP_006777453.1, O3K_23925, O3K_06575, YP_006778023.1, O3K_23920